One subsystem of Gut microbiome atlas model msp_0015, a genome-scale metabolic model of Roseburia faecis (metagenomic species pangenome msp_0015): 20 reactions.
The model file names no subsystems; reactions are grouped by the subsystem or pathway that their identifiers have in BiGG, VMH, KEGG or MetaCyc, so a group may be only a fragment of its pathway.

1. ATP:L-aspartate 4-phosphotransferase, EC 2.7.2.4
   ATP + L-Aspartate + H+ <=> ADP + 4-Phospho-L-aspartate  (cytosol)

2. L-Aspartate-4-semialdehyde:NADP+ oxidoreductase (phosphorylating), EC 1.2.1.11
   NADP + Phosphate + L-Aspartate4-semialdehyde <=> NADPH + 4-Phospho-L-aspartate  (cytosol)

3. L-O-Phosphoserine phosphohydrolase, EC 3.1.3.3
   H2O + phosphoserine => Phosphate + L-Serine + H+  (cytosol)

4. L-serine ammonia-lyase, EC 4.2.1.13, 4.3.1.15, 4.3.1.17, 4.3.1.19
   L-Serine => NH3 + Pyruvate  (cytosol)

5. 5,10-Methylenetetrahydrofolate:glycine hydroxymethyltransferase, EC 2.1.2.1
   H2O + Glycine + 5-10-Methylenetetrahydrofolate <=> L-Serine + Tetrahydrofolate  (cytosol)

6. L-Serine hydro-lyase (adding indoleglycerol-phosphate), EC 4.2.1.20
   L-Serine + Indoleglycerol phosphate => H2O + L-Tryptophan + Glyceraldehyde3-phosphate  (cytosol)

7. Sarcosine:oxygen oxidoreductase (demethylating), EC 1.5.3.1
   H2O + O2 + Sarcosine => H2O2 + Glycine + Formaldehyde  (cytosol)

8. Glycine:2-oxoglutarate aminotransferase, EC 2.6.1.4
   2-Oxoglutarate + Glycine <=> L-Glutamate + Glyoxalate  (cytosol)

9. 3-Phosphoserine:2-oxoglutarate aminotransferase, EC 2.6.1.52
   2-Oxoglutarate + phosphoserine <=> L-Glutamate + 3-Phosphonooxypyruvate  (cytosol)

10. L-2,4-diaminobutyrate:2-oxoglutarate 4-aminotransferase, EC 2.6.1.76
   L-Glutamate + L-Aspartate4-semialdehyde <=> 2-Oxoglutarate + L-2,4-Diaminobutyrate  (cytosol)

11. L-2,4-diaminobutanoate carboxy-lyase, EC 4.1.1.86
   H+ + L-2,4-Diaminobutyrate => CO2 + 1,3-Propanediamine  (cytosol)

12. 3-Phospho-D-glycerate:NAD+ 2-oxidoreductase, EC 1.1.1.95
   NADH + H+ + 3-Phosphonooxypyruvate => NAD + 3-Phosphoglycerate  (cytosol)

13. L-Threonine acetaldehyde-lyase, EC 4.1.2.5
   Glycine + Acetaldehyde => L-Threonine  (cytosol)

14. L-threonine ammonia-lyase, EC 4.3.1.19
   L-Threonine => NH3 + 2-Oxobutyrate  (cytosol)

15. L-Cystathionine Lysteine-lyase (deaminating), EC 4.4.1.1
   H2O + Cystathionine <=> NH3 + L-Cysteine + 2-Oxobutyrate  (cytosol)

16. L-Threonine:NAD+ oxidoreductase, EC 1.1.1.103
   NADH + H+ + L-2-Amino-acetoacetate => NAD + L-Threonine  (cytosol)

17. ATP:L-homoserine O-phosphotransferase, EC 2.7.1.39
   ATP + L-Homoserine => ADP + O-Phospho-L-homoserine  (cytosol)

18. O-Phospho-L-homoserine phospho-lyase (adding water), EC 4.2.3.1, 4.2.99.2
   H2O + O-Phospho-L-homoserine => Phosphate + H+ + L-Threonine  (cytosol)

19. L-Allothreonine acetaldehyde-lyase, EC 4.1.2.5
   L-Allothreonine => Glycine + Acetaldehyde  (cytosol)

20. dihydrolipoylprotein:NAD+ oxidoreductase, EC 1.8.1.4
   NAD + Dihydrolipolprotein <=> NADH + H+ + Lipoylprotein  (cytosol)

Subsystem: Glycine, serine and threonine metabolism